AGORA2 Escherichia coli UMNK88: genome-scale metabolic model of Escherichia coli UMNK88 (version 2.01)
AGORA2 reconstructs the metabolism of human-associated microbes: drafts from KBase/ModelSEED refined with the DEMETER pipeline (Heinken et al. 2023, PMID 36658342).

The model has 3206 reactions, 2615 metabolites and 929 genes. Metabolites by compartment: cytosol 1497, extracellular space 559, periplasm 559.

Subsystems (reactions, genes):
- Transport, periplasmatic: 1154, 0
- Exchange/demand reaction: 581, 113
- Glycerophospholipid metabolism: 190, 27
- Drug metabolism: 185, 3
- Fatty acid synthesis: 126, 8
- Nucleotide interconversion: 77, 48
- Arginine and proline metabolism: 36, 37
- Cell wall biosynthesis: 36, 23
- Reactions with no subsystem: 36, 11
- Glycolysis/gluconeogenesis: 33, 42
- Lipopolysaccharide biosynthesis: 30, 22
- Valine, leucine, and isoleucine metabolism: 29, 31
- Ubiquinone and other terpenoid-quinone biosynthesis: 27, 16
- Phenylalanine metabolism: 26, 28
- Pentose phosphate pathway: 26, 23
- Citric acid cycle: 25, 32
- Pyruvate metabolism: 25, 37
- Folate metabolism: 24, 19
- Pyrimidine synthesis: 23, 17
- Methionine and cysteine metabolism: 22, 23
- Glycine, serine, alanine, and threonine metabolism: 21, 25
- Starch and sucrose metabolism: 21, 15
- Vitamin B12 metabolism: 20, 11
- Fructose and mannose metabolism: 19, 20
- Peptide metabolism: 18, 8
- NAD metabolism: 18, 16
- Pentose and glucuronate interconversions: 17, 16
- Biotin metabolism: 17, 9
- Glyoxylate and dicarboxylate metabolism: 17, 25
- Terpenoid backbone biosynthesis: 16, 9
- Lysine metabolism: 15, 12
- Purine catabolism: 15, 17
- Vitamin B6 metabolism: 14, 13
- Thiamine metabolism: 14, 15
- Vitamin B2 metabolism: 14, 13
- Aminosugar metabolism: 13, 12
- Purine synthesis: 13, 12
- CoA synthesis: 12, 10
- Histidine metabolism: 12, 9
- Pyrimidine catabolism: 12, 7
- Propanoate metabolism: 11, 14
- Glutamate metabolism: 11, 15
- Tryptophan metabolism: 11, 13
- Butanoate metabolism: 10, 11
- Fatty acid oxidation: 10, 8
- Alanine and aspartate metabolism: 10, 13
- Galactose metabolism: 10, 12
- Heme synthesis: 9, 8
- Glutathione metabolism: 8, 13
- Sulfur metabolism: 8, 10
- Urea cycle: 7, 10
- Tyrosine metabolism: 6, 8
- Nitrogen metabolism: 6, 3
- Ascorbate and aldarate metabolism: 5, 3
- Bile acid metabolism: 5, 0
- Unassigned: 5, 3
- Nucleotide salvage pathway: 4, 4
- Others: 4, 4
- Cholesterol metabolism: 4, 3
- Plant polysaccharide degradation: 4, 3
- Tetrahydrobiopterin metabolism: 3, 2
- Inositol phosphate metabolism: 3, 1
- ROS detoxification: 3, 6
- Aminobenzoate degradation: 2, 2
- Beta-alanine metabolism: 2, 2
- Biosynthesis of siderophore group nonribosomal peptides: 2, 3
- Nucleotide sugar metabolism: 2, 5
- tRNA Charging: 2, 2
- Carbon fixation pathways in prokaryotes: 1, 2
- Benzoate degradation: 1, 0
- Transport, extracellular: 1, 0
- Heparan sulfate degradation: 1, 2
- Miscellaneous: 1, 2
- Squalene and cholesterol synthesis: 1, 1
- Oxidative phosphorylation: 1, 1
- Lipoate metabolism: 1, 2
- Selenoamino acid metabolism: 1, 1
- Naphthalene degradation: 1, 3